S60_minglc_871_04-11-2021 (andreas-wagner-uzh/community-assembly-2022): Phenylalanine, tyrosine and tryptophan biosynthesis
Organism: an organism or community that the file does not name
5 reactions.
The model file names no subsystems; reactions are grouped by the subsystem or pathway that their identifiers have in BiGG, VMH, KEGG or MetaCyc, so a group may be only a fragment of its pathway.

1. Shikimate:pyrroloquinoline-quinone 5-oxidoreductase (R02415)
   Pyrroloquinoline-quinone + skm <-> PQQH2 + 3dhsk  (cytosol)

2. Quinate:NAD+ 5-oxidoreductase (R01872)
   NAD + quin <-> NADH + H+ + 3dhq  (cytosol)

3. L-arogenate:2-oxoglutarate aminotransferase (R07276)
   2-Oxoglutarate + Pretyrosine <-> L-Glutamate + pphn  (cytosol)

4. L-arogenate:NAD+ oxidoreductase (R00732)
   NAD + Pretyrosine -> NADH + CO2 + H+ + L-Tyrosine  (cytosol)

5. L-Arogenate hydro-lyase (decarboxylating) (R00691)
   Pretyrosine -> H2O + CO2 + L-Phenylalanine  (cytosol)